Folate transport and metabolism - Treponema pallidum subsp. pertenue SamoaD
KEGG pathway tpm04981
Organism: Treponema pallidum subsp. pertenue SamoaD (Prokaryotes > Bacteria > Spirochaetota > Treponema)
Genes are placed on KEGG's reference pathway by orthology. The organism may not use every step.
Class: Organismal Systems > Digestive system

## Genes
  TPESAMD_0694: 5-formyltetrahydrofolate cyclo-ligase [K01934; EC 6.3.3.2]
  glyA (TPESAMD_0329): glycine hydroxymethyltransferase [K00600; EC 2.1.2.1]
